NAD Metabolism in an organism or community that the file does not name
Subsystem of iCTH728 (maranasgroup/iCTH669), a genome-scale metabolic model of an organism or community that the file does not name. It holds 5 reactions and 5 genes.
The model file names no subsystems; reactions are grouped by the subsystem or pathway that their identifiers have in BiGG, VMH, KEGG or MetaCyc, so a group may be only a fragment of its pathway.

reaction | equation | compartment | EC | gene rule | PMID
NADS2: Nicotinate-mononucleotide adenylyltransferase | ATP_c + Deamido NAD c + L Glutamine c + H2O_c -> AMP_c + L Glutamate c + 2 H plus c + NAD_c + PPi_c | cytosol | 6.3.5.1 | CLO1313_RS09620_CDS_1 [CLO1313_RS09620] | -
PNP: Purine nucleoside phosphorylase | Phosphate_c + N Ribosylnicotinamide c <-> H plus c + Nicotinamide_c + Ribose 1 phosphate c | cytosol | 2.4.2.1 | CLO1313_RS05375_CDS_1 [CLO1313_RS05375] or CLO1313_RS11880_CDS_1 [CLO1313_RS11880] | -
NP1: Nucleotide phosphatase | Nicotinate D ribonucleoside c + Phosphate_c <-> H plus c + Niacin_c + Ribose 1 phosphate c | cytosol | 2.4.2.1 | CLO1313_RS05375_CDS_1 [CLO1313_RS05375] or CLO1313_RS11880_CDS_1 [CLO1313_RS11880] | -
NT5C: 5'-nucleotidase | H2O_c + Nicotinate ribonucleotide c -> Nicotinate D ribonucleoside c + Phosphate_c | cytosol | 3.1.3.5 | CLO1313_RS15375_CDS_1 [CLO1313_RS15375] | -
NICRNS: Nicotinate D-ribonucleotide synthase (ATP) | ATP_c + Nicotinate D ribonucleoside c -> ADP_c + H plus c + Nicotinate ribonucleotide c | cytosol | 2.7.1.173 | CLO1313_RS08400_CDS_1 [CLO1313_RS08400] | -

Genes: CLO1313_RS09620_CDS_1, CLO1313_RS05375_CDS_1, CLO1313_RS11880_CDS_1, CLO1313_RS15375_CDS_1, CLO1313_RS08400_CDS_1